Cardiolipin Biosynthesis CL(10:0/i-12:0/a-17:0/19:0) (PW182087)

Organism: Homo sapiens
Category: Metabolic

Summary:
Cardiolipin (CL) is an important component of the inner mitochondrial membrane where it constitutes about 20% of the total lipid composition. It is essential for the optimal function of numerous enzymes that are involved in mitochondrial energy metabolism (Wikipedia). Cardiolipin biosynthesis occurs mainly in the mitochondria, but there also exists an alternative synthesis route for CDP-diacylglycerol that takes place in the endoplasmic reticulum. This second route may supplement this pathway. All membrane-localized enzymes are coloured dark green in the image. First, dihydroxyacetone phosphate (or glycerone phosphate) from glycolysis is used by the cytosolic enzyme glycerol-3-phosphate dehydrogenase [NAD(+)] to synthesize sn-glycerol 3-phosphate. Second, the mitochondrial outer membrane enzyme glycerol-3-phosphate acyltransferase esterifies an acyl-group to the sn-1 position of sn-glycerol 3-phosphate to form 1-acyl-sn-glycerol 3-phosphate (lysophosphatidic acid or LPA). Third, the enzyme 1-acyl-sn-glycerol-3-phosphate acyltransferase converts LPA into phosphatidic acid (PA or 1,2-diacyl-sn-glycerol 3-phosphate) by esterifying an acyl-group to the sn-2 position of the glycerol backbone. PA is then transferred to the inner mitochondrial membrane to continue cardiolipin synthesis. Fourth, magnesium-dependent phosphatidate cytidylyltransferase catalyzes the conversion of PA into CDP-diacylglycerol. Fifth, CDP-diacylglycerol--glycerol-3-phosphate 3-phosphatidyltransferase synthesizes phosphatidylglycerophosphate (PGP). Sixth, phosphatidylglycerophosphatase and protein-tyrosine phosphatase dephosphorylates PGP to form phosphatidylglycerol (PG). Last, cardiolipin synthase catalyzes the synthesis of cardiolipin by transferring a phosphatidyl group from a second CDP-diacylglycerol to PG. It requires a divalent metal cation cofactor.

References:
PMID 16678169, PMID 21173190, PMID 22409430, PMID 18238778, PMID 16460752